# Styrene degradation - Bacillus pumilus SH-B9
KEGG pathway bpus00643
Organism: Bacillus pumilus SH-B9 (Prokaryotes > Bacteria > Bacilli > Bacillus)
The steps and any description are KEGG's general ones. This genome's genes are matched to them by orthology.
Class: Metabolism > Xenobiotics biodegradation and metabolism

Reactions:
  Acrylamide => Acrylic acid. Acrylic acid + Ammonia <=> Acrylamide + H2O (R05551, EC 3.5.1.4). Catalysed by amidase: UP12_01500.
  3-Vinylcatechol => 2-Hydroxy-6-oxoocta-2,4,7-trienoate. 3-Vinylcatechol + Oxygen <=> 2-Hydroxy-6-oxoocta-2,4,7-trienoate (R05404, EC 1.13.11.2). Catalysed by catechol 2,3-dioxygenase: UP12_18120.
  2-Phenylacetamide => Phenylacetic acid. 2-Phenylacetamide + H2O <=> Phenylacetic acid + Ammonia (R02540, EC 3.5.1.4). Catalysed by amidase: UP12_01500.
